One subsystem of AGORA 1.03 Clostridium butyricum E4 str. BoNT E BL5262, a genome-scale metabolic model of Clostridium butyricum E4 str. BoNT E BL5262: 13 reactions and 8 genes.

1. 1-deoxy-D-xylulose 5-phosphate synthase, EC 2.2.1.7
   Glyceraldehyde 3-phosphate + H+ + pyruvate → CO2 + 1-deoxy-D-xylulose 5-phosphate  (cytosol)
   Genes: g.2662.peg.3835 or g.2662.peg.1351

2. 1-deoxy-D-xylulose reductoisomerase, reversible
   1-deoxy-D-xylulose 5-phosphate + H+ + NADPH ⇌ 2-C-methyl-D-erythritol 4-phosphate + NADP+  (cytosol)
   Genes: g.2662.peg.2308

3. 2-C-methyl-D-erythritol 4-phosphate cytidylyltransferase, EC 2.7.7.60
   2-C-methyl-D-erythritol 4-phosphate + CTP + H+ → 4-(cytidine 5-diphospho)-2-C-methyl-D-erythritol + Diphosphate  (cytosol)
   Genes: g.2662.peg.225

4. 4-(cytidine 5-diphospho)-2-C-methyl-D-erythritol kinase, EC 2.7.1.148
   4-(cytidine 5-diphospho)-2-C-methyl-D-erythritol + ATP → 2-phospho-4-(cytidine 5-diphospho)-2-C-methyl-D-erythritol + ADP + H+  (cytosol)
   Genes: g.2662.peg.961

5. 2-C-methyl-D-erythritol 2,4-cyclodiphosphate synthase, EC 4.6.1.12
   2-phospho-4-(cytidine 5-diphospho)-2-C-methyl-D-erythritol → 2-C-methyl-D-erythritol 2,4-cyclodiphosphate + CMP  (cytosol)
   Genes: g.2662.peg.131

6. 2C-methyl-D-erythritol 2,4 cyclodiphosphate dehydratase
   2-C-methyl-D-erythritol 2,4-cyclodiphosphate + NADH → 1-hydroxy-2-methyl-2-(E)-butenyl 4-diphosphate + H2O + NAD+  (cytosol)
   Genes: g.2662.peg.2425

7. 1-hydroxy-2-methyl-2-(E)-butenyl 4-diphosphate reductase (dmpp), EC 1.17.1.2
   1-hydroxy-2-methyl-2-(E)-butenyl 4-diphosphate + H+ + NADH → Dimethylallyl diphosphate + H2O + NAD+  (cytosol)
   Genes: g.2662.peg.1407

8. 4-hydroxy-3-methylbut-2-enyl diphosphate reductase (NADP), reversible
   1-hydroxy-2-methyl-2-(E)-butenyl 4-diphosphate + H+ + NADPH ⇌ Dimethylallyl diphosphate + H2O + NADP+  (cytosol)
   Genes: g.2662.peg.1407

9. 1-hydroxy-2-methyl-2-(E)-butenyl 4-diphosphate reductase (ipdp), EC 1.17.1.2
   1-hydroxy-2-methyl-2-(E)-butenyl 4-diphosphate + H+ + NADH → H2O + Isopentenyl diphosphate + NAD+  (cytosol)
   Genes: g.2662.peg.1407

10. all-trans-Heptaprenyltransferase
   all-trans-Heptaprenyl diphosphate + Isopentenyl diphosphate → all-trans-Octaprenyl diphosphate + Diphosphate  (cytosol)

11. trans-hexaprenyltranstransferase, EC 2.5.1.-
   all-trans-Hexaprenyl diphosphate + Isopentenyl diphosphate → all-trans-Heptaprenyl diphosphate + Diphosphate  (cytosol)

12. Hexaprenyl-pyrophosphate-synthase
   Farnesyl diphosphate + 3 Isopentenyl diphosphate → all-trans-Hexaprenyl diphosphate + 3 Diphosphate  (cytosol)

13. isopentenyl-diphosphateNAD(P)+ oxidoreductase
   1-hydroxy-2-methyl-2-(E)-butenyl 4-diphosphate + H+ + NADPH → H2O + Isopentenyl diphosphate + NADP+  (cytosol)
   Genes: g.2662.peg.1407

Genes: g.2662.peg.961, g.2662.peg.1407, g.2662.peg.2308, g.2662.peg.3835, g.2662.peg.1351, g.2662.peg.2425, g.2662.peg.131, g.2662.peg.225

Subsystem: Terpenoid backbone biosynthesis